One subsystem of AGORA 1.03 Clostridium cadaveris AGR2141, a genome-scale metabolic model of Clostridium cadaveris AGR2141: 11 reactions and 10 genes.

reaction | equation | compartment | EC | gene rule | PMID
3,4-Dihydroxy-2-butanone-4-phosphate synthase | D-ribulose 5-phosphate(2-) → 3,4-dihydroxy-2-butanone 4-phosphate + Formate + H+ | cytosol | 4.1.99.12 | g.208696.CDS.1724 and g.208696.CDS.1724 | -
riboflavin synthase | 4-(1-D-Ribitylamino)-5-aminouracil + 3,4-dihydroxy-2-butanone 4-phosphate → 6,7-Dimethyl-8-(1-D-ribityl)lumazine + 2 H2O + phosphate | cytosol | 2.5.1.78, 2.5.1.9 | g.208696.CDS.1118 | -
riboflavin synthase | 2 6,7-Dimethyl-8-(1-D-ribityl)lumazine → 4-(1-D-Ribitylamino)-5-aminouracil + Riboflavin | cytosol | 2.5.1.9 | g.208696.CDS.1797 | -
flavin reductase (NAD) | H+ + NADH + Riboflavin → NAD+ + Reduced riboflavin | cytosol | 1.5.1.36, 1.5.1.41 | g.208696.CDS.1321 | -
Riboflavin Kinase | ATP + Riboflavin → ADP + FMN + H+ | cytosol | 2.7.1.26 | g.208696.CDS.1844 and g.208696.CDS.1844 | -
FMN Adenylyltransferase | ATP + FMN + H+ → FAD + Diphosphate | cytosol | 2.7.7.2 | g.208696.CDS.1844 and g.208696.CDS.1844 | -
GTP cyclohydrolase II | GTP + 3 H2O → 2,5-Diamino-6-hydroxy-4-(5-phosphoribosylamino)-pyrimidine + Formate + 2 H+ + Diphosphate | cytosol | - | g.208696.CDS.1724 | -
diaminohydroxyphosphoribosylaminopyrimidine deaminase | 2,5-Diamino-6-hydroxy-4-(5-phosphoribosylamino)-pyrimidine + H2O + H+ → 5-Amino-6-(5-phosphoribosylamino)uracil + Ammonium | cytosol | - | g.208696.CDS.1908 and g.208696.CDS.1908 | -
5-amino-6-(5-phosphoribosylamino)uracil reductase | 5-Amino-6-(5-phosphoribosylamino)uracil + H+ + NADPH → 5-Amino-6-(5-phosphoribitylamino)uracil + NADP+ | cytosol | 1.1.1.193 | g.208696.CDS.1908 or g.208696.CDS.1908 | -
GTP diphosphokinase | ATP + GTP → AMP + Guanosine 3-diphosphate 5-triphosphate + H+ | cytosol | 2.7.6.5 | g.208696.CDS.1884 or g.208696.CDS.225 | -
5-Nucleotidase (dTMP) | H2O + NMN → phosphate + N-Ribosylnicotinamide | cytosol | 3.1.3.35, 3.1.3.5, 3.1.3.89 | g.208696.CDS.327 or g.208696.CDS.2791 | -

Genes: g.208696.CDS.1908, g.208696.CDS.1724, g.208696.CDS.1321, g.208696.CDS.1844, g.208696.CDS.1884, g.208696.CDS.225, g.208696.CDS.327, g.208696.CDS.2791, g.208696.CDS.1118, g.208696.CDS.1797

Subsystem: Vitamin B2 metabolism